1660.0 (lanl/friendlyNets): Ubiquinone and other terpenoid-quinone biosynthesis
Organism: Schaalia odontolytica
12 reactions and 8 genes.
The model file names no subsystems; reactions are grouped by the subsystem or pathway that their identifiers have in BiGG, VMH, KEGG or MetaCyc, so a group may be only a fragment of its pathway.

- 2-Oxoglutarate + L-Tyrosine <-> L-Glutamate + p-hydroxyphenylpyruvate in the cytosol. L-Tyrosine:2-oxoglutarate aminotransferase (EC 2.6.1.1, 2.6.1.5, 2.6.1.57), encoded by WP_060565961.1 or WP_060566373.1.
- Chorismate <-> Isochorismate in the cytosol. Chorismate hydroxymutase (EC 5.4.4.2, 5.4.99.6), encoded by WP_060566332.1 or WP_060566332.1.
- Isochorismate + 2-Oxoglutarate + H+ -> 2-Succinyl-5-enolpyruvyl-6-hydroxy-3-cyclohexene-1-carboxylate + CO2 in the cytosol. 2-succinyl-5-enolpyruvyl-6-hydroxy-3-cyclohexene-1-carboxylate synthase (EC 2.2.1.9), encoded by WP_060566330.1.
- 2-Succinyl-5-enolpyruvyl-6-hydroxy-3-cyclohexene-1-carboxylate -> Pyruvate + SHCHC in the cytosol. 2-succinyl-6-hydroxy-2,4-cyclohexadiene-1-carboxylate synthase (EC 4.2.99.20), no gene assigned.
- SHCHC -> H2O + Succinylbenzoate in the cytosol. (1R,6R)-6-hydroxy-2-succinylcyclohexa-2,4-diene-1-carboxylate hydrolyase (2-succinylbenzoate-forming) (EC 4.2.1.113), encoded by WP_060566440.1.
- Succinylbenzoate + ATP + CoA -> PPi + AMP + H+ + Succinylbenzoyl-CoA in the cytosol. O-Succinylbenzoate:CoA ligase (AMP-forming) (EC 6.2.1.26), encoded by WP_060566323.1.
- H+ + Succinylbenzoyl-CoA -> 1,4-Dihydroxy-2-naphthoyl-CoA + H2O in the cytosol. 4-(2-carboxyphenyl)-4-oxobutanoyl-CoA dehydratase (cyclizing) (EC 4.1.3.36), encoded by WP_034464680.1.
- Chorismate -> 4-Hydroxybenzoate + Pyruvate in the cytosol. chorismate pyruvate-lyase (4-hydroxybenzoate-forming) (EC 4.1.3.40), no gene assigned.
- 4-Hydroxybenzoate + Farnesylfarnesylgeraniol -> 3-Octaprenyl-4-hydroxybenzoate + PPi + H+ in the cytosol. all-trans-octaprenyl-diphosphate:4-hydroxybenzoate 3-octaprenyltransferase (EC 2.5.1.-, 2.5.1.39), no gene assigned.
- 2-Octaprenyl-6-methoxyphenol + NADPH + O2 -> H2O + NADP + H+ + 2-Octaprenyl-6-methoxy-1,4-benzoquinone in the cytosol. rxn03396 (EC 1.14.13.-), no gene assigned.
- 2-Octaprenyl-6-methoxy-1,4-benzoquinone + S-Adenosyl-L-methionine -> 2-Octaprenyl-3-methyl-6-methoxy-1,4-benzoquinone + S-Adenosyl-homocysteine + H+ in the cytosol. rxn03397_c0 (EC 2.1.1.201), encoded by WP_060566333.1.
- NADPH + O2 + H+ + 2-Octaprenyl-3-methyl-6-methoxy-1,4-benzoquinone -> 2-Octaprenyl-3-methyl-5-hydroxy-6-methoxy-1,4-benzoquinone + H2O + NADP in the cytosol. 2-Octaprenyl-3-methyl-6-methoxy-1,4-benzoquinone ,NADPH2:oxygen oxidoreductase (EC 1.14.13.-), no gene assigned.

Genes: WP_060566333.1, WP_060565961.1, WP_060566373.1, WP_060566330.1, WP_034464680.1, WP_060566323.1, WP_060566332.1, WP_060566440.1